L-arginine degradation VIII (arginine oxidase pathway) in an organism or community that the file does not name
Subsystem of EL (cumbof/muODE), a genome-scale metabolic model of an organism or community that the file does not name. It holds 3 reactions and 2 genes.

1. 2-oxo-5-Guanidinopentanoate carboxy-lyase (rxn02274_c0), EC 4.1.1.75
   H+ + 2-Oxo-5-guanidinopentanoate => CO2 + 4-Guanidinobutanal  (cytosol)
   Genes: CP001726_1_1873

2. 4-Guanidinobutanal:NAD+ 1-oxidoreductase (rxn02273_c0), EC 1.2.1.54
   H2O + NAD + 4-Guanidinobutanal <=> 2 H+ + NADH + 4-Guanidinobutanoate  (cytosol)
   Genes: CP001726_1_1834

3. Oxoarginine decarboxylase (rxn02817_c0), EC 4.1.1.75
   H+ + 2-Oxoarginine => CO2 + 4-Guanidinobutanal  (cytosol)
   Genes: CP001726_1_1873